Transport in Homo sapiens (part 82 of 100)
Subsystem of EC_HMR (SysBioChalmers/EnzymeConstrained_humanModels), a genome-scale metabolic model of Homo sapiens. It holds 22879 reactions.
The model file names no subsystems; reactions are grouped by the subsystem or pathway that their identifiers have in BiGG, VMH, KEGG or MetaCyc, so a group may be only a fragment of its pathway.

- 1.12918e-06 prot_P00325 [peroxisome] + pmet_HMR_8530_REV [cytosol] → formaldehyde [cytosol] + GSH [cytosol] + NAD+ [cytosol]. (reversible) (No5), no gene assigned.
- 3.85802e-09 prot_P11766 [peroxisome] + pmet_HMR_8530_REV [cytosol] → formaldehyde [cytosol] + GSH [cytosol] + NAD+ [cytosol]. (reversible) (No6), no gene assigned.
- 1.12918e-06 prot_P08319 [peroxisome] + pmet_HMR_8530_REV [cytosol] → formaldehyde [cytosol] + GSH [cytosol] + NAD+ [cytosol]. (reversible) (No7), no gene assigned.
- 1.12918e-06 prot_P00326 [peroxisome] + pmet_HMR_8530_REV [cytosol] → formaldehyde [cytosol] + GSH [cytosol] + NAD+ [cytosol]. (reversible) (No8), no gene assigned.
- 3.85802e-09 prot_Q9BPX1 [peroxisome] + pmet_HMR_6925_REV [cytosol] → 4-methyl-2-oxopentanoate [cytosol] + H+ [cytosol] + NADH [cytosol]. (reversible) (No1), no gene assigned.
- 0.000972668 prot_Q9H2F3 [peroxisome] + pmet_HMR_6925_REV [cytosol] → 4-methyl-2-oxopentanoate [cytosol] + H+ [cytosol] + NADH [cytosol]. (reversible) (No2), no gene assigned.
- 3.85802e-09 prot_Q13268 [peroxisome] + pmet_HMR_6925_REV [cytosol] → 4-methyl-2-oxopentanoate [cytosol] + H+ [cytosol] + NADH [cytosol]. (reversible) (No3), no gene assigned.
- 3.85802e-09 prot_Q9BUP3 [peroxisome] + pmet_HMR_6925_REV [cytosol] → 4-methyl-2-oxopentanoate [cytosol] + H+ [cytosol] + NADH [cytosol]. (reversible) (No4), no gene assigned.
- 0.00187688 prot_Q92506 [peroxisome] + pmet_HMR_6925_REV [cytosol] → 4-methyl-2-oxopentanoate [cytosol] + H+ [cytosol] + NADH [cytosol]. (reversible) (No5), no gene assigned.
- 0.000925926 prot_Q8IZV5 [peroxisome] + pmet_HMR_6925_REV [cytosol] → 4-methyl-2-oxopentanoate [cytosol] + H+ [cytosol] + NADH [cytosol]. (reversible) (No6), no gene assigned.
- 3.85802e-09 prot_Q5I0G3 [peroxisome] + pmet_HMR_6925_REV [cytosol] → 4-methyl-2-oxopentanoate [cytosol] + H+ [cytosol] + NADH [cytosol]. (reversible) (No7), no gene assigned.
- 3.85802e-09 prot_Q96NR8 [peroxisome] + pmet_HMR_6925_REV [cytosol] → 4-methyl-2-oxopentanoate [cytosol] + H+ [cytosol] + NADH [cytosol]. (reversible) (No8), no gene assigned.
- 3.85802e-09 prot_Q8N4T8 [peroxisome] + pmet_HMR_6925_REV [cytosol] → 4-methyl-2-oxopentanoate [cytosol] + H+ [cytosol] + NADH [cytosol]. (reversible) (No9), no gene assigned.
- 3.85802e-09 prot_Q13363 [peroxisome] + pmet_HMR_6925_REV [cytosol] → 4-methyl-2-oxopentanoate [cytosol] + H+ [cytosol] + NADH [cytosol]. (reversible) (No10), no gene assigned.
- 3.85802e-09 prot_Q8NBN7 [peroxisome] + pmet_HMR_6925_REV [cytosol] → 4-methyl-2-oxopentanoate [cytosol] + H+ [cytosol] + NADH [cytosol]. (reversible) (No11), no gene assigned.
- 0.000925926 prot_Q9BUT1 [peroxisome] + pmet_HMR_6925_REV [cytosol] → 4-methyl-2-oxopentanoate [cytosol] + H+ [cytosol] + NADH [cytosol]. (reversible) (No12), no gene assigned.
- 3.85802e-09 prot_Q7Z5J1 [peroxisome] + pmet_HMR_6925_REV [cytosol] → 4-methyl-2-oxopentanoate [cytosol] + H+ [cytosol] + NADH [cytosol]. (reversible) (No13), no gene assigned.
- 3.85802e-09 prot_Q8NEX9 [peroxisome] + pmet_HMR_6925_REV [cytosol] → 4-methyl-2-oxopentanoate [cytosol] + H+ [cytosol] + NADH [cytosol]. (reversible) (No14), no gene assigned.
- 0.0138889 prot_Q8N3Y7 [peroxisome] + pmet_HMR_6925_REV [cytosol] → 4-methyl-2-oxopentanoate [cytosol] + H+ [cytosol] + NADH [cytosol]. (reversible) (No15), no gene assigned.
- 3.85802e-09 prot_P80365 [peroxisome] + pmet_HMR_6925_REV [cytosol] → 4-methyl-2-oxopentanoate [cytosol] + H+ [cytosol] + NADH [cytosol]. (reversible) (No16), no gene assigned.
- 3.85802e-09 prot_A6NKP2 [peroxisome] + pmet_HMR_6925_REV [cytosol] → 4-methyl-2-oxopentanoate [cytosol] + H+ [cytosol] + NADH [cytosol]. (reversible) (No17), no gene assigned.
- 3.85802e-09 prot_Q8WUS8 [peroxisome] + pmet_HMR_6925_REV [cytosol] → 4-methyl-2-oxopentanoate [cytosol] + H+ [cytosol] + NADH [cytosol]. (reversible) (No18), no gene assigned.
- 3.85802e-09 prot_Q9NZC7 [peroxisome] + pmet_HMR_6925_REV [cytosol] → 4-methyl-2-oxopentanoate [cytosol] + H+ [cytosol] + NADH [cytosol]. (reversible) (No19), no gene assigned.
- 0.000474834 prot_Q04828 [peroxisome] + pmet_HMR_6925_REV [cytosol] → 4-methyl-2-oxopentanoate [cytosol] + H+ [cytosol] + NADH [cytosol]. (reversible) (No20), no gene assigned.
- 3.85802e-09 prot_P11766 [peroxisome] + pmet_HMR_6925_REV [cytosol] → 4-methyl-2-oxopentanoate [cytosol] + H+ [cytosol] + NADH [cytosol]. (reversible) (No21), no gene assigned.
- 3.85802e-09 prot_O60218 [peroxisome] + pmet_HMR_6925_REV [cytosol] → 4-methyl-2-oxopentanoate [cytosol] + H+ [cytosol] + NADH [cytosol]. (reversible) (No22), no gene assigned.
- 4.78927e-05 prot_Q8NBQ5 [peroxisome] + pmet_HMR_6925_REV [cytosol] → 4-methyl-2-oxopentanoate [cytosol] + H+ [cytosol] + NADH [cytosol]. (reversible) (No23), no gene assigned.
- 0.0251915 prot_P17516 [peroxisome] + pmet_HMR_6925_REV [cytosol] → 4-methyl-2-oxopentanoate [cytosol] + H+ [cytosol] + NADH [cytosol]. (reversible) (No24), no gene assigned.
- 4.78927e-05 prot_C9JRZ8 [peroxisome] + pmet_HMR_6925_REV [cytosol] → 4-methyl-2-oxopentanoate [cytosol] + H+ [cytosol] + NADH [cytosol]. (reversible) (No25), no gene assigned.
- 3.85802e-09 prot_Q9HBH5 [peroxisome] + pmet_HMR_6925_REV [cytosol] → 4-methyl-2-oxopentanoate [cytosol] + H+ [cytosol] + NADH [cytosol]. (reversible) (No26), no gene assigned.
- 6.94444e-05 prot_Q96RQ3 [peroxisome] + pmet_HMR_6926_REV [mitochondria] → 2-methylglutaconyl-CoA [mitochondria] + ADP [mitochondria] + Pi [mitochondria]. (reversible) (No1), no gene assigned.
- 6.94444e-05 prot_Q9HCC0 [peroxisome] + pmet_HMR_6926_REV [mitochondria] → 2-methylglutaconyl-CoA [mitochondria] + ADP [mitochondria] + Pi [mitochondria]. (reversible) (No2), no gene assigned.
- 6.94444e-05 prot_Q96RQ3 [peroxisome] + pmet_HMR_6927_REV [mitochondria] → 2-methylglutaconic acid [mitochondria] + CoA [mitochondria]. (reversible) (No1), no gene assigned.
- 6.94444e-05 prot_Q9HCC0 [peroxisome] + pmet_HMR_6927_REV [mitochondria] → 2-methylglutaconic acid [mitochondria] + CoA [mitochondria]. (reversible) (No2), no gene assigned.
- 6.61376e-05 prot_Q6IB77 [peroxisome] + pmet_HMR_3743_REV [mitochondria] → CoA [mitochondria] + N-arachidonoylglycine [mitochondria]. (reversible) (No1), no gene assigned.
- 6.87569e-06 prot_Q8WU03 [peroxisome] + pmet_HMR_3743_REV [mitochondria] → CoA [mitochondria] + N-arachidonoylglycine [mitochondria]. (reversible) (No2), no gene assigned.
- 1.41723e-07 prot_Q969I3 [peroxisome] + pmet_HMR_3743_REV [mitochondria] → CoA [mitochondria] + N-arachidonoylglycine [mitochondria]. (reversible) (No3), no gene assigned.
- 6.31313e-07 prot_Q8N5Z0 [peroxisome] + pmet_HMR_4222_REV [cytosol] → 4-hydroxy-2-quinolinecarboxylic acid [cytosol] + glutamate [cytosol] + H2O [cytosol]. (reversible) (No1), no gene assigned.
- 2.24739e-07 prot_Q6YP21 [peroxisome] + pmet_HMR_4222_REV [cytosol] → 4-hydroxy-2-quinolinecarboxylic acid [cytosol] + glutamate [cytosol] + H2O [cytosol]. (reversible) (No2), no gene assigned.
- 2.31481e-07 prot_Q16773 [peroxisome] + pmet_HMR_4222_REV [cytosol] → 4-hydroxy-2-quinolinecarboxylic acid [cytosol] + glutamate [cytosol] + H2O [cytosol]. (reversible) (No3), no gene assigned.
- 6.31313e-07 prot_Q8N5Z0 [peroxisome] + pmet_HMR_4246_REV [cytosol] → 3-hydroxy-L-kynurenine [cytosol] + AKG [cytosol]. (reversible) (No1), no gene assigned.
- 2.24739e-07 prot_Q6YP21 [peroxisome] + pmet_HMR_4246_REV [cytosol] → 3-hydroxy-L-kynurenine [cytosol] + AKG [cytosol]. (reversible) (No2), no gene assigned.
- 2.31481e-07 prot_Q16773 [peroxisome] + pmet_HMR_4246_REV [cytosol] → 3-hydroxy-L-kynurenine [cytosol] + AKG [cytosol]. (reversible) (No3), no gene assigned.
- 2.89352e-08 prot_P10620 [peroxisome] + pmet_HMR_6723_REV [cytosol] → 3-hydroxykynurenine-O-beta-D-glucoside [cytosol] + GSH [cytosol]. (reversible) (No1), no gene assigned.
- 0.000479837 prot_Q9H4Y5 [peroxisome] + pmet_HMR_6723_REV [cytosol] → 3-hydroxykynurenine-O-beta-D-glucoside [cytosol] + GSH [cytosol]. (reversible) (No2), no gene assigned.
- 2.89352e-08 prot_P09211 [peroxisome] + pmet_HMR_6723_REV [cytosol] → 3-hydroxykynurenine-O-beta-D-glucoside [cytosol] + GSH [cytosol]. (reversible) (No3), no gene assigned.
- 2.89352e-08 prot_Q99735 [peroxisome] + pmet_HMR_6723_REV [cytosol] → 3-hydroxykynurenine-O-beta-D-glucoside [cytosol] + GSH [cytosol]. (reversible) (No4), no gene assigned.
- 2.89352e-08 prot_P0CG30 [peroxisome] + pmet_HMR_6723_REV [cytosol] → 3-hydroxykynurenine-O-beta-D-glucoside [cytosol] + GSH [cytosol]. (reversible) (No5), no gene assigned.
- 2.89352e-08 prot_O43708 [peroxisome] + pmet_HMR_6723_REV [cytosol] → 3-hydroxykynurenine-O-beta-D-glucoside [cytosol] + GSH [cytosol]. (reversible) (No6), no gene assigned.
- 2.89352e-08 prot_P09488 [peroxisome] + pmet_HMR_6723_REV [cytosol] → 3-hydroxykynurenine-O-beta-D-glucoside [cytosol] + GSH [cytosol]. (reversible) (No7), no gene assigned.
- 2.89352e-08 prot_P46439 [peroxisome] + pmet_HMR_6723_REV [cytosol] → 3-hydroxykynurenine-O-beta-D-glucoside [cytosol] + GSH [cytosol]. (reversible) (No8), no gene assigned.
- 2.89352e-08 prot_P21266 [peroxisome] + pmet_HMR_6723_REV [cytosol] → 3-hydroxykynurenine-O-beta-D-glucoside [cytosol] + GSH [cytosol]. (reversible) (No9), no gene assigned.
- 2.89352e-08 prot_O14880 [peroxisome] + pmet_HMR_6723_REV [cytosol] → 3-hydroxykynurenine-O-beta-D-glucoside [cytosol] + GSH [cytosol]. (reversible) (No10), no gene assigned.
- 0.000479837 prot_P78417 [peroxisome] + pmet_HMR_6723_REV [cytosol] → 3-hydroxykynurenine-O-beta-D-glucoside [cytosol] + GSH [cytosol]. (reversible) (No11), no gene assigned.
- 2.89352e-08 prot_O60760 [peroxisome] + pmet_HMR_6723_REV [cytosol] → 3-hydroxykynurenine-O-beta-D-glucoside [cytosol] + GSH [cytosol]. (reversible) (No12), no gene assigned.
- 2.89352e-08 prot_Q03013 [peroxisome] + pmet_HMR_6723_REV [cytosol] → 3-hydroxykynurenine-O-beta-D-glucoside [cytosol] + GSH [cytosol]. (reversible) (No13), no gene assigned.
- 2.89352e-08 prot_O15217 [peroxisome] + pmet_HMR_6723_REV [cytosol] → 3-hydroxykynurenine-O-beta-D-glucoside [cytosol] + GSH [cytosol]. (reversible) (No14), no gene assigned.
- 2.89352e-08 prot_Q16772 [peroxisome] + pmet_HMR_6723_REV [cytosol] → 3-hydroxykynurenine-O-beta-D-glucoside [cytosol] + GSH [cytosol]. (reversible) (No15), no gene assigned.
- 2.89352e-08 prot_Q7RTV2 [peroxisome] + pmet_HMR_6723_REV [cytosol] → 3-hydroxykynurenine-O-beta-D-glucoside [cytosol] + GSH [cytosol]. (reversible) (No16), no gene assigned.
- 2.89352e-08 prot_Q9Y2Q3 [peroxisome] + pmet_HMR_6723_REV [cytosol] → 3-hydroxykynurenine-O-beta-D-glucoside [cytosol] + GSH [cytosol]. (reversible) (No17), no gene assigned.
- 2.89352e-08 prot_P28161 [peroxisome] + pmet_HMR_6723_REV [cytosol] → 3-hydroxykynurenine-O-beta-D-glucoside [cytosol] + GSH [cytosol]. (reversible) (No18), no gene assigned.
- 2.89352e-08 prot_P08263 [peroxisome] + pmet_HMR_6723_REV [cytosol] → 3-hydroxykynurenine-O-beta-D-glucoside [cytosol] + GSH [cytosol]. (reversible) (No19), no gene assigned.
- 2.89352e-08 prot_P09210 [peroxisome] + pmet_HMR_6723_REV [cytosol] → 3-hydroxykynurenine-O-beta-D-glucoside [cytosol] + GSH [cytosol]. (reversible) (No20), no gene assigned.
- 1.887e-05 prot_P17174 [peroxisome] + pmet_HMR_6725_REV [cytosol] → AKG [cytosol] + phenylalanine [cytosol]. (reversible) (No1), no gene assigned.
- 6.31313e-07 prot_P00505 [peroxisome] + pmet_HMR_6725_REV [cytosol] → AKG [cytosol] + phenylalanine [cytosol]. (reversible) (No2), no gene assigned.
- 3.34672e-06 prot_P17735 [peroxisome] + pmet_HMR_6725_REV [cytosol] → AKG [cytosol] + phenylalanine [cytosol]. (reversible) (No3), no gene assigned.
- 0.000280584 prot_P21964 [peroxisome] + pmet_HMR_6755_REV [cytosol] → 3,4-dihydroxymandelate [cytosol] + SAM [cytosol]. (reversible) (No1), no gene assigned.
- 0.000280584 prot_Q8WZ04 [peroxisome] + pmet_HMR_6755_REV [cytosol] → 3,4-dihydroxymandelate [cytosol] + SAM [cytosol]. (reversible) (No2), no gene assigned.
- 0.00406108 prot_Q8IWW8 [peroxisome] + pmet_HMR_6756_REV [cytosol] → 3,4-dihydroxymandelaldehyde [cytosol] + H+ [cytosol] + NADH [cytosol]. (reversible) (No1), no gene assigned.
- 1.12918e-06 prot_P28332 [peroxisome] + pmet_HMR_6756_REV [cytosol] → 3,4-dihydroxymandelaldehyde [cytosol] + H+ [cytosol] + NADH [cytosol]. (reversible) (No2), no gene assigned.
- 1.12918e-06 prot_P07327 [peroxisome] + pmet_HMR_6756_REV [cytosol] → 3,4-dihydroxymandelaldehyde [cytosol] + H+ [cytosol] + NADH [cytosol]. (reversible) (No3), no gene assigned.
- 1.12918e-06 prot_P40394 [peroxisome] + pmet_HMR_6756_REV [cytosol] → 3,4-dihydroxymandelaldehyde [cytosol] + H+ [cytosol] + NADH [cytosol]. (reversible) (No4), no gene assigned.
- 1.12918e-06 prot_P00325 [peroxisome] + pmet_HMR_6756_REV [cytosol] → 3,4-dihydroxymandelaldehyde [cytosol] + H+ [cytosol] + NADH [cytosol]. (reversible) (No5), no gene assigned.
- 3.85802e-09 prot_P11766 [peroxisome] + pmet_HMR_6756_REV [cytosol] → 3,4-dihydroxymandelaldehyde [cytosol] + H+ [cytosol] + NADH [cytosol]. (reversible) (No6), no gene assigned.
- 1.12918e-06 prot_P08319 [peroxisome] + pmet_HMR_6756_REV [cytosol] → 3,4-dihydroxymandelaldehyde [cytosol] + H+ [cytosol] + NADH [cytosol]. (reversible) (No7), no gene assigned.
- 1.12918e-06 prot_P00326 [peroxisome] + pmet_HMR_6756_REV [cytosol] → 3,4-dihydroxymandelaldehyde [cytosol] + H+ [cytosol] + NADH [cytosol]. (reversible) (No8), no gene assigned.
- 2.01733e-07 prot_P36537 [peroxisome] + pmet_HMR_6798_REV [cytosol] → 3,5,3-triiodo-L-thyronine-beta-D-glucuronoside [cytosol] + UDP [cytosol]. (reversible) (No1), no gene assigned.
- 2.01733e-07 prot_Q6UWM9 [peroxisome] + pmet_HMR_6798_REV [cytosol] → 3,5,3-triiodo-L-thyronine-beta-D-glucuronoside [cytosol] + UDP [cytosol]. (reversible) (No2), no gene assigned.
- 2.01733e-07 prot_Q9BY64 [peroxisome] + pmet_HMR_6798_REV [cytosol] → 3,5,3-triiodo-L-thyronine-beta-D-glucuronoside [cytosol] + UDP [cytosol]. (reversible) (No3), no gene assigned.
- 2.01733e-07 prot_Q6NUS8 [peroxisome] + pmet_HMR_6798_REV [cytosol] → 3,5,3-triiodo-L-thyronine-beta-D-glucuronoside [cytosol] + UDP [cytosol]. (reversible) (No4), no gene assigned.
- 2.01733e-07 prot_P06133 [peroxisome] + pmet_HMR_6798_REV [cytosol] → 3,5,3-triiodo-L-thyronine-beta-D-glucuronoside [cytosol] + UDP [cytosol]. (reversible) (No5), no gene assigned.
- 2.01733e-07 prot_P19224 [peroxisome] + pmet_HMR_6798_REV [cytosol] → 3,5,3-triiodo-L-thyronine-beta-D-glucuronoside [cytosol] + UDP [cytosol]. (reversible) (No6), no gene assigned.
- 2.01733e-07 prot_Q3SY77 [peroxisome] + pmet_HMR_6798_REV [cytosol] → 3,5,3-triiodo-L-thyronine-beta-D-glucuronoside [cytosol] + UDP [cytosol]. (reversible) (No7), no gene assigned.
- 2.01733e-07 prot_P16662 [peroxisome] + pmet_HMR_6798_REV [cytosol] → 3,5,3-triiodo-L-thyronine-beta-D-glucuronoside [cytosol] + UDP [cytosol]. (reversible) (No8), no gene assigned.
- 2.01733e-07 prot_Q9Y4X1 [peroxisome] + pmet_HMR_6798_REV [cytosol] → 3,5,3-triiodo-L-thyronine-beta-D-glucuronoside [cytosol] + UDP [cytosol]. (reversible) (No9), no gene assigned.
- 2.01733e-07 prot_P54855 [peroxisome] + pmet_HMR_6798_REV [cytosol] → 3,5,3-triiodo-L-thyronine-beta-D-glucuronoside [cytosol] + UDP [cytosol]. (reversible) (No10), no gene assigned.
- 2.01733e-07 prot_O75795 [peroxisome] + pmet_HMR_6798_REV [cytosol] → 3,5,3-triiodo-L-thyronine-beta-D-glucuronoside [cytosol] + UDP [cytosol]. (reversible) (No11), no gene assigned.
- 2.01733e-07 prot_O75310 [peroxisome] + pmet_HMR_6798_REV [cytosol] → 3,5,3-triiodo-L-thyronine-beta-D-glucuronoside [cytosol] + UDP [cytosol]. (reversible) (No12), no gene assigned.
- 2.01733e-07 prot_P35504 [peroxisome] + pmet_HMR_6798_REV [cytosol] → 3,5,3-triiodo-L-thyronine-beta-D-glucuronoside [cytosol] + UDP [cytosol]. (reversible) (No13), no gene assigned.
- 2.01733e-07 prot_O60656 [peroxisome] + pmet_HMR_6798_REV [cytosol] → 3,5,3-triiodo-L-thyronine-beta-D-glucuronoside [cytosol] + UDP [cytosol]. (reversible) (No14), no gene assigned.
- 2.01733e-07 prot_P22309 [peroxisome] + pmet_HMR_6798_REV [cytosol] → 3,5,3-triiodo-L-thyronine-beta-D-glucuronoside [cytosol] + UDP [cytosol]. (reversible) (No15), no gene assigned.
- 2.01733e-07 prot_Q9HAW9 [peroxisome] + pmet_HMR_6798_REV [cytosol] → 3,5,3-triiodo-L-thyronine-beta-D-glucuronoside [cytosol] + UDP [cytosol]. (reversible) (No16), no gene assigned.
- 2.01733e-07 prot_Q9HAW8 [peroxisome] + pmet_HMR_6798_REV [cytosol] → 3,5,3-triiodo-L-thyronine-beta-D-glucuronoside [cytosol] + UDP [cytosol]. (reversible) (No17), no gene assigned.
- 2.01733e-07 prot_P35503 [peroxisome] + pmet_HMR_6798_REV [cytosol] → 3,5,3-triiodo-L-thyronine-beta-D-glucuronoside [cytosol] + UDP [cytosol]. (reversible) (No18), no gene assigned.
- 2.01733e-07 prot_Q9HAW7 [peroxisome] + pmet_HMR_6798_REV [cytosol] → 3,5,3-triiodo-L-thyronine-beta-D-glucuronoside [cytosol] + UDP [cytosol]. (reversible) (No19), no gene assigned.
- 2.01733e-07 prot_P22310 [peroxisome] + pmet_HMR_6798_REV [cytosol] → 3,5,3-triiodo-L-thyronine-beta-D-glucuronoside [cytosol] + UDP [cytosol]. (reversible) (No20), no gene assigned.
- 2.01733e-07 prot_P36537 [peroxisome] + pmet_HMR_6800_REV [cytosol] → 3,5,3,5-tetraiodo-L-thyronine-beta-D-glucuronoside [cytosol] + UDP [cytosol]. (reversible) (No1), no gene assigned.
- 2.01733e-07 prot_Q6UWM9 [peroxisome] + pmet_HMR_6800_REV [cytosol] → 3,5,3,5-tetraiodo-L-thyronine-beta-D-glucuronoside [cytosol] + UDP [cytosol]. (reversible) (No2), no gene assigned.
- 2.01733e-07 prot_Q9BY64 [peroxisome] + pmet_HMR_6800_REV [cytosol] → 3,5,3,5-tetraiodo-L-thyronine-beta-D-glucuronoside [cytosol] + UDP [cytosol]. (reversible) (No3), no gene assigned.
- 2.01733e-07 prot_Q6NUS8 [peroxisome] + pmet_HMR_6800_REV [cytosol] → 3,5,3,5-tetraiodo-L-thyronine-beta-D-glucuronoside [cytosol] + UDP [cytosol]. (reversible) (No4), no gene assigned.
- 2.01733e-07 prot_P06133 [peroxisome] + pmet_HMR_6800_REV [cytosol] → 3,5,3,5-tetraiodo-L-thyronine-beta-D-glucuronoside [cytosol] + UDP [cytosol]. (reversible) (No5), no gene assigned.
- 2.01733e-07 prot_P19224 [peroxisome] + pmet_HMR_6800_REV [cytosol] → 3,5,3,5-tetraiodo-L-thyronine-beta-D-glucuronoside [cytosol] + UDP [cytosol]. (reversible) (No6), no gene assigned.
- 2.01733e-07 prot_Q3SY77 [peroxisome] + pmet_HMR_6800_REV [cytosol] → 3,5,3,5-tetraiodo-L-thyronine-beta-D-glucuronoside [cytosol] + UDP [cytosol]. (reversible) (No7), no gene assigned.
- 2.01733e-07 prot_P16662 [peroxisome] + pmet_HMR_6800_REV [cytosol] → 3,5,3,5-tetraiodo-L-thyronine-beta-D-glucuronoside [cytosol] + UDP [cytosol]. (reversible) (No8), no gene assigned.
- 2.01733e-07 prot_Q9Y4X1 [peroxisome] + pmet_HMR_6800_REV [cytosol] → 3,5,3,5-tetraiodo-L-thyronine-beta-D-glucuronoside [cytosol] + UDP [cytosol]. (reversible) (No9), no gene assigned.
- 2.01733e-07 prot_P54855 [peroxisome] + pmet_HMR_6800_REV [cytosol] → 3,5,3,5-tetraiodo-L-thyronine-beta-D-glucuronoside [cytosol] + UDP [cytosol]. (reversible) (No10), no gene assigned.
- 2.01733e-07 prot_O75795 [peroxisome] + pmet_HMR_6800_REV [cytosol] → 3,5,3,5-tetraiodo-L-thyronine-beta-D-glucuronoside [cytosol] + UDP [cytosol]. (reversible) (No11), no gene assigned.
- 2.01733e-07 prot_O75310 [peroxisome] + pmet_HMR_6800_REV [cytosol] → 3,5,3,5-tetraiodo-L-thyronine-beta-D-glucuronoside [cytosol] + UDP [cytosol]. (reversible) (No12), no gene assigned.
- 2.01733e-07 prot_P35504 [peroxisome] + pmet_HMR_6800_REV [cytosol] → 3,5,3,5-tetraiodo-L-thyronine-beta-D-glucuronoside [cytosol] + UDP [cytosol]. (reversible) (No13), no gene assigned.
- 2.01733e-07 prot_O60656 [peroxisome] + pmet_HMR_6800_REV [cytosol] → 3,5,3,5-tetraiodo-L-thyronine-beta-D-glucuronoside [cytosol] + UDP [cytosol]. (reversible) (No14), no gene assigned.
- 2.01733e-07 prot_P22309 [peroxisome] + pmet_HMR_6800_REV [cytosol] → 3,5,3,5-tetraiodo-L-thyronine-beta-D-glucuronoside [cytosol] + UDP [cytosol]. (reversible) (No15), no gene assigned.
- 2.01733e-07 prot_Q9HAW9 [peroxisome] + pmet_HMR_6800_REV [cytosol] → 3,5,3,5-tetraiodo-L-thyronine-beta-D-glucuronoside [cytosol] + UDP [cytosol]. (reversible) (No16), no gene assigned.
- 2.01733e-07 prot_Q9HAW8 [peroxisome] + pmet_HMR_6800_REV [cytosol] → 3,5,3,5-tetraiodo-L-thyronine-beta-D-glucuronoside [cytosol] + UDP [cytosol]. (reversible) (No17), no gene assigned.
- 2.01733e-07 prot_P35503 [peroxisome] + pmet_HMR_6800_REV [cytosol] → 3,5,3,5-tetraiodo-L-thyronine-beta-D-glucuronoside [cytosol] + UDP [cytosol]. (reversible) (No18), no gene assigned.
- 2.01733e-07 prot_Q9HAW7 [peroxisome] + pmet_HMR_6800_REV [cytosol] → 3,5,3,5-tetraiodo-L-thyronine-beta-D-glucuronoside [cytosol] + UDP [cytosol]. (reversible) (No19), no gene assigned.
- 2.01733e-07 prot_P22310 [peroxisome] + pmet_HMR_6800_REV [cytosol] → 3,5,3,5-tetraiodo-L-thyronine-beta-D-glucuronoside [cytosol] + UDP [cytosol]. (reversible) (No20), no gene assigned.
- 7.03235e-07 prot_P30041 [peroxisome] + pmet_HMR_6808_REV [cytosol] → dopamine [cytosol] + H2O2 [cytosol]. (reversible) (No1), no gene assigned.
- 2.04248e-05 prot_P11678 [peroxisome] + pmet_HMR_6808_REV [cytosol] → dopamine [cytosol] + H2O2 [cytosol]. (reversible) (No2), no gene assigned.
- 2.04248e-05 prot_Q92626 [peroxisome] + pmet_HMR_6808_REV [cytosol] → dopamine [cytosol] + H2O2 [cytosol]. (reversible) (No3), no gene assigned.
- 2.04248e-05 prot_A1KZ92 [peroxisome] + pmet_HMR_6808_REV [cytosol] → dopamine [cytosol] + H2O2 [cytosol]. (reversible) (No4), no gene assigned.
- 2.04248e-05 prot_P22079 [peroxisome] + pmet_HMR_6808_REV [cytosol] → dopamine [cytosol] + H2O2 [cytosol]. (reversible) (No5), no gene assigned.
- 2.89352e-08 prot_P10620 [peroxisome] + pmet_HMR_6811_REV [cytosol] → 5-S-glutathionyl-dopamine [cytosol]. (reversible) (No1), no gene assigned.
- 0.000479837 prot_Q9H4Y5 [peroxisome] + pmet_HMR_6811_REV [cytosol] → 5-S-glutathionyl-dopamine [cytosol]. (reversible) (No2), no gene assigned.
- 2.89352e-08 prot_P09211 [peroxisome] + pmet_HMR_6811_REV [cytosol] → 5-S-glutathionyl-dopamine [cytosol]. (reversible) (No3), no gene assigned.
- 2.89352e-08 prot_Q99735 [peroxisome] + pmet_HMR_6811_REV [cytosol] → 5-S-glutathionyl-dopamine [cytosol]. (reversible) (No4), no gene assigned.
- 2.89352e-08 prot_P0CG30 [peroxisome] + pmet_HMR_6811_REV [cytosol] → 5-S-glutathionyl-dopamine [cytosol]. (reversible) (No5), no gene assigned.
- 2.89352e-08 prot_O43708 [peroxisome] + pmet_HMR_6811_REV [cytosol] → 5-S-glutathionyl-dopamine [cytosol]. (reversible) (No6), no gene assigned.
- 2.89352e-08 prot_P09488 [peroxisome] + pmet_HMR_6811_REV [cytosol] → 5-S-glutathionyl-dopamine [cytosol]. (reversible) (No7), no gene assigned.
- 2.89352e-08 prot_P46439 [peroxisome] + pmet_HMR_6811_REV [cytosol] → 5-S-glutathionyl-dopamine [cytosol]. (reversible) (No8), no gene assigned.
- 2.89352e-08 prot_P21266 [peroxisome] + pmet_HMR_6811_REV [cytosol] → 5-S-glutathionyl-dopamine [cytosol]. (reversible) (No9), no gene assigned.
- 2.89352e-08 prot_O14880 [peroxisome] + pmet_HMR_6811_REV [cytosol] → 5-S-glutathionyl-dopamine [cytosol]. (reversible) (No10), no gene assigned.
- 0.000479837 prot_P78417 [peroxisome] + pmet_HMR_6811_REV [cytosol] → 5-S-glutathionyl-dopamine [cytosol]. (reversible) (No11), no gene assigned.
- 2.89352e-08 prot_O60760 [peroxisome] + pmet_HMR_6811_REV [cytosol] → 5-S-glutathionyl-dopamine [cytosol]. (reversible) (No12), no gene assigned.
- 2.89352e-08 prot_Q03013 [peroxisome] + pmet_HMR_6811_REV [cytosol] → 5-S-glutathionyl-dopamine [cytosol]. (reversible) (No13), no gene assigned.
- 2.89352e-08 prot_O15217 [peroxisome] + pmet_HMR_6811_REV [cytosol] → 5-S-glutathionyl-dopamine [cytosol]. (reversible) (No14), no gene assigned.
- 2.89352e-08 prot_Q16772 [peroxisome] + pmet_HMR_6811_REV [cytosol] → 5-S-glutathionyl-dopamine [cytosol]. (reversible) (No15), no gene assigned.
- 2.89352e-08 prot_Q7RTV2 [peroxisome] + pmet_HMR_6811_REV [cytosol] → 5-S-glutathionyl-dopamine [cytosol]. (reversible) (No16), no gene assigned.
- 2.89352e-08 prot_Q9Y2Q3 [peroxisome] + pmet_HMR_6811_REV [cytosol] → 5-S-glutathionyl-dopamine [cytosol]. (reversible) (No17), no gene assigned.
- 2.89352e-08 prot_P28161 [peroxisome] + pmet_HMR_6811_REV [cytosol] → 5-S-glutathionyl-dopamine [cytosol]. (reversible) (No18), no gene assigned.
- 2.89352e-08 prot_P08263 [peroxisome] + pmet_HMR_6811_REV [cytosol] → 5-S-glutathionyl-dopamine [cytosol]. (reversible) (No19), no gene assigned.
- 2.89352e-08 prot_P09210 [peroxisome] + pmet_HMR_6811_REV [cytosol] → 5-S-glutathionyl-dopamine [cytosol]. (reversible) (No20), no gene assigned.
- 8.68056e-07 prot_P05164 [peroxisome] + pmet_HMR_6813_REV [cytosol] → dopaminochrome [cytosol] + 2 H+ [cytosol] + H2O [cytosol]. (reversible) (No1), no gene assigned.
- 8.02826e-06 prot_P07202 [peroxisome] + pmet_HMR_6813_REV [cytosol] → dopaminochrome [cytosol] + 2 H+ [cytosol] + H2O [cytosol]. (reversible) (No2), no gene assigned.
- 7.03235e-07 prot_P30041 [peroxisome] + pmet_HMR_6813_REV [cytosol] → dopaminochrome [cytosol] + 2 H+ [cytosol] + H2O [cytosol]. (reversible) (No3), no gene assigned.
- 2.04248e-05 prot_P22079 [peroxisome] + pmet_HMR_6813_REV [cytosol] → dopaminochrome [cytosol] + 2 H+ [cytosol] + H2O [cytosol]. (reversible) (No4), no gene assigned.
- 2.04248e-05 prot_P11678 [peroxisome] + pmet_HMR_6813_REV [cytosol] → dopaminochrome [cytosol] + 2 H+ [cytosol] + H2O [cytosol]. (reversible) (No5), no gene assigned.
- 2.89352e-08 prot_P10620 [peroxisome] + pmet_HMR_6815_REV [cytosol] → 5-S-glutathionyl-aminochrome reduced [cytosol]. (reversible) (No1), no gene assigned.
- 0.000479837 prot_Q9H4Y5 [peroxisome] + pmet_HMR_6815_REV [cytosol] → 5-S-glutathionyl-aminochrome reduced [cytosol]. (reversible) (No2), no gene assigned.
- 2.89352e-08 prot_P09211 [peroxisome] + pmet_HMR_6815_REV [cytosol] → 5-S-glutathionyl-aminochrome reduced [cytosol]. (reversible) (No3), no gene assigned.
- 2.89352e-08 prot_Q99735 [peroxisome] + pmet_HMR_6815_REV [cytosol] → 5-S-glutathionyl-aminochrome reduced [cytosol]. (reversible) (No4), no gene assigned.
- 2.89352e-08 prot_P0CG30 [peroxisome] + pmet_HMR_6815_REV [cytosol] → 5-S-glutathionyl-aminochrome reduced [cytosol]. (reversible) (No5), no gene assigned.
- 2.89352e-08 prot_O43708 [peroxisome] + pmet_HMR_6815_REV [cytosol] → 5-S-glutathionyl-aminochrome reduced [cytosol]. (reversible) (No6), no gene assigned.
- 2.89352e-08 prot_P09488 [peroxisome] + pmet_HMR_6815_REV [cytosol] → 5-S-glutathionyl-aminochrome reduced [cytosol]. (reversible) (No7), no gene assigned.
- 2.89352e-08 prot_P46439 [peroxisome] + pmet_HMR_6815_REV [cytosol] → 5-S-glutathionyl-aminochrome reduced [cytosol]. (reversible) (No8), no gene assigned.
- 2.89352e-08 prot_P21266 [peroxisome] + pmet_HMR_6815_REV [cytosol] → 5-S-glutathionyl-aminochrome reduced [cytosol]. (reversible) (No9), no gene assigned.
- 2.89352e-08 prot_O14880 [peroxisome] + pmet_HMR_6815_REV [cytosol] → 5-S-glutathionyl-aminochrome reduced [cytosol]. (reversible) (No10), no gene assigned.
- 0.000479837 prot_P78417 [peroxisome] + pmet_HMR_6815_REV [cytosol] → 5-S-glutathionyl-aminochrome reduced [cytosol]. (reversible) (No11), no gene assigned.
- 2.89352e-08 prot_O60760 [peroxisome] + pmet_HMR_6815_REV [cytosol] → 5-S-glutathionyl-aminochrome reduced [cytosol]. (reversible) (No12), no gene assigned.
- 2.89352e-08 prot_Q03013 [peroxisome] + pmet_HMR_6815_REV [cytosol] → 5-S-glutathionyl-aminochrome reduced [cytosol]. (reversible) (No13), no gene assigned.
- 2.89352e-08 prot_O15217 [peroxisome] + pmet_HMR_6815_REV [cytosol] → 5-S-glutathionyl-aminochrome reduced [cytosol]. (reversible) (No14), no gene assigned.
- 2.89352e-08 prot_Q16772 [peroxisome] + pmet_HMR_6815_REV [cytosol] → 5-S-glutathionyl-aminochrome reduced [cytosol]. (reversible) (No15), no gene assigned.
- 2.89352e-08 prot_Q7RTV2 [peroxisome] + pmet_HMR_6815_REV [cytosol] → 5-S-glutathionyl-aminochrome reduced [cytosol]. (reversible) (No16), no gene assigned.
- 2.89352e-08 prot_Q9Y2Q3 [peroxisome] + pmet_HMR_6815_REV [cytosol] → 5-S-glutathionyl-aminochrome reduced [cytosol]. (reversible) (No17), no gene assigned.
- 2.89352e-08 prot_P28161 [peroxisome] + pmet_HMR_6815_REV [cytosol] → 5-S-glutathionyl-aminochrome reduced [cytosol]. (reversible) (No18), no gene assigned.
- 2.89352e-08 prot_P08263 [peroxisome] + pmet_HMR_6815_REV [cytosol] → 5-S-glutathionyl-aminochrome reduced [cytosol]. (reversible) (No19), no gene assigned.
- 2.89352e-08 prot_P09210 [peroxisome] + pmet_HMR_6815_REV [cytosol] → 5-S-glutathionyl-aminochrome reduced [cytosol]. (reversible) (No20), no gene assigned.
- 2.89352e-08 prot_P10620 [peroxisome] + pmet_HMR_6820_REV [cytosol] → 5-S-glutathionyl-adrenochrome hydroquinone [cytosol]. (reversible) (No1), no gene assigned.
- 0.000479837 prot_Q9H4Y5 [peroxisome] + pmet_HMR_6820_REV [cytosol] → 5-S-glutathionyl-adrenochrome hydroquinone [cytosol]. (reversible) (No2), no gene assigned.
- 2.89352e-08 prot_P09211 [peroxisome] + pmet_HMR_6820_REV [cytosol] → 5-S-glutathionyl-adrenochrome hydroquinone [cytosol]. (reversible) (No3), no gene assigned.
- 2.89352e-08 prot_Q99735 [peroxisome] + pmet_HMR_6820_REV [cytosol] → 5-S-glutathionyl-adrenochrome hydroquinone [cytosol]. (reversible) (No4), no gene assigned.
- 2.89352e-08 prot_P0CG30 [peroxisome] + pmet_HMR_6820_REV [cytosol] → 5-S-glutathionyl-adrenochrome hydroquinone [cytosol]. (reversible) (No5), no gene assigned.
- 2.89352e-08 prot_O43708 [peroxisome] + pmet_HMR_6820_REV [cytosol] → 5-S-glutathionyl-adrenochrome hydroquinone [cytosol]. (reversible) (No6), no gene assigned.
- 2.89352e-08 prot_P09488 [peroxisome] + pmet_HMR_6820_REV [cytosol] → 5-S-glutathionyl-adrenochrome hydroquinone [cytosol]. (reversible) (No7), no gene assigned.
- 2.89352e-08 prot_P46439 [peroxisome] + pmet_HMR_6820_REV [cytosol] → 5-S-glutathionyl-adrenochrome hydroquinone [cytosol]. (reversible) (No8), no gene assigned.
- 2.89352e-08 prot_P21266 [peroxisome] + pmet_HMR_6820_REV [cytosol] → 5-S-glutathionyl-adrenochrome hydroquinone [cytosol]. (reversible) (No9), no gene assigned.
- 2.89352e-08 prot_O14880 [peroxisome] + pmet_HMR_6820_REV [cytosol] → 5-S-glutathionyl-adrenochrome hydroquinone [cytosol]. (reversible) (No10), no gene assigned.
- 0.000479837 prot_P78417 [peroxisome] + pmet_HMR_6820_REV [cytosol] → 5-S-glutathionyl-adrenochrome hydroquinone [cytosol]. (reversible) (No11), no gene assigned.
- 2.89352e-08 prot_O60760 [peroxisome] + pmet_HMR_6820_REV [cytosol] → 5-S-glutathionyl-adrenochrome hydroquinone [cytosol]. (reversible) (No12), no gene assigned.
- 2.89352e-08 prot_Q03013 [peroxisome] + pmet_HMR_6820_REV [cytosol] → 5-S-glutathionyl-adrenochrome hydroquinone [cytosol]. (reversible) (No13), no gene assigned.
- 2.89352e-08 prot_O15217 [peroxisome] + pmet_HMR_6820_REV [cytosol] → 5-S-glutathionyl-adrenochrome hydroquinone [cytosol]. (reversible) (No14), no gene assigned.
- 2.89352e-08 prot_Q16772 [peroxisome] + pmet_HMR_6820_REV [cytosol] → 5-S-glutathionyl-adrenochrome hydroquinone [cytosol]. (reversible) (No15), no gene assigned.
- 2.89352e-08 prot_Q7RTV2 [peroxisome] + pmet_HMR_6820_REV [cytosol] → 5-S-glutathionyl-adrenochrome hydroquinone [cytosol]. (reversible) (No16), no gene assigned.
- 2.89352e-08 prot_Q9Y2Q3 [peroxisome] + pmet_HMR_6820_REV [cytosol] → 5-S-glutathionyl-adrenochrome hydroquinone [cytosol]. (reversible) (No17), no gene assigned.
- 2.89352e-08 prot_P28161 [peroxisome] + pmet_HMR_6820_REV [cytosol] → 5-S-glutathionyl-adrenochrome hydroquinone [cytosol]. (reversible) (No18), no gene assigned.
- 2.89352e-08 prot_P08263 [peroxisome] + pmet_HMR_6820_REV [cytosol] → 5-S-glutathionyl-adrenochrome hydroquinone [cytosol]. (reversible) (No19), no gene assigned.
- 2.89352e-08 prot_P09210 [peroxisome] + pmet_HMR_6820_REV [cytosol] → 5-S-glutathionyl-adrenochrome hydroquinone [cytosol]. (reversible) (No20), no gene assigned.
- 2.89352e-08 prot_P10620 [peroxisome] + pmet_HMR_6824_REV [cytosol] → 5-S-glutathionyl-noradrenochrome hydroquinone [cytosol]. (reversible) (No1), no gene assigned.
- 0.000479837 prot_Q9H4Y5 [peroxisome] + pmet_HMR_6824_REV [cytosol] → 5-S-glutathionyl-noradrenochrome hydroquinone [cytosol]. (reversible) (No2), no gene assigned.
- 2.89352e-08 prot_P09211 [peroxisome] + pmet_HMR_6824_REV [cytosol] → 5-S-glutathionyl-noradrenochrome hydroquinone [cytosol]. (reversible) (No3), no gene assigned.
- 2.89352e-08 prot_Q99735 [peroxisome] + pmet_HMR_6824_REV [cytosol] → 5-S-glutathionyl-noradrenochrome hydroquinone [cytosol]. (reversible) (No4), no gene assigned.
- 2.89352e-08 prot_P0CG30 [peroxisome] + pmet_HMR_6824_REV [cytosol] → 5-S-glutathionyl-noradrenochrome hydroquinone [cytosol]. (reversible) (No5), no gene assigned.
- 2.89352e-08 prot_O43708 [peroxisome] + pmet_HMR_6824_REV [cytosol] → 5-S-glutathionyl-noradrenochrome hydroquinone [cytosol]. (reversible) (No6), no gene assigned.
- 2.89352e-08 prot_P09488 [peroxisome] + pmet_HMR_6824_REV [cytosol] → 5-S-glutathionyl-noradrenochrome hydroquinone [cytosol]. (reversible) (No7), no gene assigned.
- 2.89352e-08 prot_P46439 [peroxisome] + pmet_HMR_6824_REV [cytosol] → 5-S-glutathionyl-noradrenochrome hydroquinone [cytosol]. (reversible) (No8), no gene assigned.
- 2.89352e-08 prot_P21266 [peroxisome] + pmet_HMR_6824_REV [cytosol] → 5-S-glutathionyl-noradrenochrome hydroquinone [cytosol]. (reversible) (No9), no gene assigned.
- 2.89352e-08 prot_O14880 [peroxisome] + pmet_HMR_6824_REV [cytosol] → 5-S-glutathionyl-noradrenochrome hydroquinone [cytosol]. (reversible) (No10), no gene assigned.
- 0.000479837 prot_P78417 [peroxisome] + pmet_HMR_6824_REV [cytosol] → 5-S-glutathionyl-noradrenochrome hydroquinone [cytosol]. (reversible) (No11), no gene assigned.
- 2.89352e-08 prot_O60760 [peroxisome] + pmet_HMR_6824_REV [cytosol] → 5-S-glutathionyl-noradrenochrome hydroquinone [cytosol]. (reversible) (No12), no gene assigned.
- 2.89352e-08 prot_Q03013 [peroxisome] + pmet_HMR_6824_REV [cytosol] → 5-S-glutathionyl-noradrenochrome hydroquinone [cytosol]. (reversible) (No13), no gene assigned.
- 2.89352e-08 prot_O15217 [peroxisome] + pmet_HMR_6824_REV [cytosol] → 5-S-glutathionyl-noradrenochrome hydroquinone [cytosol]. (reversible) (No14), no gene assigned.
- 2.89352e-08 prot_Q16772 [peroxisome] + pmet_HMR_6824_REV [cytosol] → 5-S-glutathionyl-noradrenochrome hydroquinone [cytosol]. (reversible) (No15), no gene assigned.
- 2.89352e-08 prot_Q7RTV2 [peroxisome] + pmet_HMR_6824_REV [cytosol] → 5-S-glutathionyl-noradrenochrome hydroquinone [cytosol]. (reversible) (No16), no gene assigned.
- 2.89352e-08 prot_Q9Y2Q3 [peroxisome] + pmet_HMR_6824_REV [cytosol] → 5-S-glutathionyl-noradrenochrome hydroquinone [cytosol]. (reversible) (No17), no gene assigned.
- 2.89352e-08 prot_P28161 [peroxisome] + pmet_HMR_6824_REV [cytosol] → 5-S-glutathionyl-noradrenochrome hydroquinone [cytosol]. (reversible) (No18), no gene assigned.
- 2.89352e-08 prot_P08263 [peroxisome] + pmet_HMR_6824_REV [cytosol] → 5-S-glutathionyl-noradrenochrome hydroquinone [cytosol]. (reversible) (No19), no gene assigned.
- 2.89352e-08 prot_P09210 [peroxisome] + pmet_HMR_6824_REV [cytosol] → 5-S-glutathionyl-noradrenochrome hydroquinone [cytosol]. (reversible) (No20), no gene assigned.
- 335.886 prot_P55073 [peroxisome] + pmet_HMR_6826_REV [cytosol] → 3,3-diiodo-L-thyronine [cytosol] + iodide [cytosol] + NADP+ [cytosol]. (reversible) (No1), no gene assigned.
- 2.01532 prot_Q92813 [peroxisome] + pmet_HMR_6826_REV [cytosol] → 3,3-diiodo-L-thyronine [cytosol] + iodide [cytosol] + NADP+ [cytosol]. (reversible) (No2), no gene assigned.
- 2.01532 prot_P49895 [peroxisome] + pmet_HMR_6826_REV [cytosol] → 3,3-diiodo-L-thyronine [cytosol] + iodide [cytosol] + NADP+ [cytosol]. (reversible) (No3), no gene assigned.
- 335.886 prot_P55073 [peroxisome] + pmet_HMR_6827_REV [endoplasmic reticulum] → 3,3-diiodo-L-thyronine [endoplasmic reticulum] + iodide [endoplasmic reticulum] + NADP+ [endoplasmic reticulum]. (reversible) (No1), no gene assigned.
- 2.01532 prot_Q92813 [peroxisome] + pmet_HMR_6827_REV [endoplasmic reticulum] → 3,3-diiodo-L-thyronine [endoplasmic reticulum] + iodide [endoplasmic reticulum] + NADP+ [endoplasmic reticulum]. (reversible) (No2), no gene assigned.
- 2.01532 prot_P49895 [peroxisome] + pmet_HMR_6827_REV [endoplasmic reticulum] → 3,3-diiodo-L-thyronine [endoplasmic reticulum] + iodide [endoplasmic reticulum] + NADP+ [endoplasmic reticulum]. (reversible) (No3), no gene assigned.
- 2.01532 prot_Q92813 [peroxisome] + pmet_HMR_6834_REV [cytosol] → 3,3-diiodo-L-thyronine [cytosol] + iodide [cytosol] + NADP+ [cytosol]. (reversible) (No1), no gene assigned.
- 2.01532 prot_P49895 [peroxisome] + pmet_HMR_6834_REV [cytosol] → 3,3-diiodo-L-thyronine [cytosol] + iodide [cytosol] + NADP+ [cytosol]. (reversible) (No2), no gene assigned.
- 2.01532 prot_Q92813 [peroxisome] + pmet_HMR_6835_REV [endoplasmic reticulum] → 3,3-diiodo-L-thyronine [endoplasmic reticulum] + iodide [endoplasmic reticulum] + NADP+ [endoplasmic reticulum]. (reversible) (No1), no gene assigned.
- 2.01532 prot_P49895 [peroxisome] + pmet_HMR_6835_REV [endoplasmic reticulum] → 3,3-diiodo-L-thyronine [endoplasmic reticulum] + iodide [endoplasmic reticulum] + NADP+ [endoplasmic reticulum]. (reversible) (No2), no gene assigned.
- 2.01733e-07 prot_P36537 [peroxisome] + pmet_HMR_6836_REV [cytosol] → 3,3,5-triiodo-L-thyronine-beta-D-glucuronoside [cytosol] + UDP [cytosol]. (reversible) (No1), no gene assigned.
- 2.01733e-07 prot_Q6UWM9 [peroxisome] + pmet_HMR_6836_REV [cytosol] → 3,3,5-triiodo-L-thyronine-beta-D-glucuronoside [cytosol] + UDP [cytosol]. (reversible) (No2), no gene assigned.
- 2.01733e-07 prot_Q9BY64 [peroxisome] + pmet_HMR_6836_REV [cytosol] → 3,3,5-triiodo-L-thyronine-beta-D-glucuronoside [cytosol] + UDP [cytosol]. (reversible) (No3), no gene assigned.
- 2.01733e-07 prot_Q6NUS8 [peroxisome] + pmet_HMR_6836_REV [cytosol] → 3,3,5-triiodo-L-thyronine-beta-D-glucuronoside [cytosol] + UDP [cytosol]. (reversible) (No4), no gene assigned.
- 2.01733e-07 prot_P06133 [peroxisome] + pmet_HMR_6836_REV [cytosol] → 3,3,5-triiodo-L-thyronine-beta-D-glucuronoside [cytosol] + UDP [cytosol]. (reversible) (No5), no gene assigned.